Valine, leucine, and isoleucine metabolism in Thiobacillus denitrificans ATCC 25259
Subsystem of EMBL GEMs Thiobacillus denitrificans ATCC 25259, a genome-scale metabolic model of Thiobacillus denitrificans ATCC 25259. It holds 15 reactions and 11 genes.
The model file names no subsystems; reactions are grouped by the subsystem or pathway that their identifiers have in BiGG, VMH, KEGG or MetaCyc, so a group may be only a fragment of its pathway.

1. Acetolactate synthase, EC 2.2.1.6
   H+ + 2 Pyruvate => (S)-2-Acetolactate + CO2  (cytosol)
   Genes: WP_011311174.1 or (WP_011312502.1 and WP_041433162.1)

2. Ketol-acid reductoisomerase (2,3-dihydroxy-3-methylbutanoate), EC 1.1.1.86
   (R)-2,3-Dihydroxy-3-methylbutanoate + Nicotinamide adenine dinucleotide phosphate <=> (S)-2-Acetolactate + H+ + Nicotinamide adenine dinucleotide phosphate - reduced  (cytosol)
   Genes: WP_011312501.1

3. Dihydroxy-acid dehydratase (2,3-dihydroxy-3-methylbutanoate), EC 4.2.1.9
   (R)-2,3-Dihydroxy-3-methylbutanoate => 3-Methyl-2-oxobutanoate + H2O  (cytosol)
   Genes: WP_011313242.1

4. 2-isopropylmalate synthase, EC 2.3.3.13
   3-Methyl-2-oxobutanoate + Acetyl-CoA + H2O => 3-Carboxy-3-hydroxy-4-methylpentanoate + Coenzyme A + H+  (cytosol)
   Genes: WP_011312498.1

5. 2-isopropylmalate hydratase, EC 4.2.1.33
   2-Isopropylmaleate + H2O <=> 3-Carboxy-3-hydroxy-4-methylpentanoate  (cytosol)
   Genes: WP_011312433.1 and WP_011312434.1

6. Valine transaminase, EC 2.6.1.6
   2-Oxoglutarate + L-Valine <=> 3-Methyl-2-oxobutanoate + L-Glutamate  (cytosol)
   Genes: WP_041433192.1

7. Isoleucine transaminase, EC 2.6.1.42
   2-Oxoglutarate + L-Isoleucine <=> (S)-3-Methyl-2-oxopentanoate + L-Glutamate  (cytosol)
   Genes: WP_041433192.1

8. Leucine transaminase (irreversible), EC 2.6.1.67
   4-Methyl-2-oxopentanoate + L-Glutamate => 2-Oxoglutarate + L-Leucine  (cytosol)
   Genes: WP_041433192.1

9. 3-isopropylmalate dehydrogenase, EC 1.1.1.85
   3-Carboxy-2-hydroxy-4-methylpentanoate + Nicotinamide adenine dinucleotide => 3-Carboxy-4-methyl-2-oxopentanoate + H+ + Nicotinamide adenine dinucleotide - reduced  (cytosol)
   Genes: WP_011312432.1

10. 2-Oxo-4-methyl-3-carboxypentanoate decarboxylation, EC 1.1.1.85
   3-Carboxy-4-methyl-2-oxopentanoate + H+ => 4-Methyl-2-oxopentanoate + CO2  (cytosol)
   Genes: none (spontaneous)

11. 3-isopropylmalate dehydratase, EC 4.2.1.33
   3-Carboxy-2-hydroxy-4-methylpentanoate <=> 2-Isopropylmaleate + H2O  (cytosol)
   Genes: WP_011312433.1 and WP_011312434.1

12. L-threonine deaminase, EC 4.3.1.19
   L-Threonine => 2-Oxobutanoate + Ammonium  (cytosol)
   Genes: WP_011312875.1

13. 2-aceto-2-hydroxybutanoate synthase, EC 2.2.1.6
   2-Oxobutanoate + H+ + Pyruvate => (S)-2-Aceto-2-hydroxybutanoate + CO2  (cytosol)
   Genes: WP_011312502.1 and WP_041433162.1

14. Ketol-acid reductoisomerase (2-Acetolactate), EC 1.1.1.86
   (S)-2-Aceto-2-hydroxybutanoate + H+ + Nicotinamide adenine dinucleotide phosphate - reduced <=> (R)-2,3-Dihydroxy-3-methylpentanoate + Nicotinamide adenine dinucleotide phosphate  (cytosol)
   Genes: WP_011312501.1

15. Dihydroxy-acid dehydratase (2,3-dihydroxy-3-methylpentanoate), EC 4.2.1.9
   (R)-2,3-Dihydroxy-3-methylpentanoate => (S)-3-Methyl-2-oxopentanoate + H2O  (cytosol)
   Genes: WP_011313242.1

Genes: WP_011312502.1, WP_041433162.1, WP_011311174.1, WP_011313242.1, WP_041433192.1, WP_011312432.1, WP_011312433.1, WP_011312434.1, WP_011312498.1, WP_011312501.1, WP_011312875.1